One subsystem of AGORA 1.03 Coprococcus catus GD/7, a genome-scale metabolic model of Coprococcus catus GD/7: 11 reactions and 11 genes.

reaction | equation | compartment | EC | gene rule | PMID
adenylsuccinate lyase | N6-(1,2-Dicarboxyethyl)-AMP <-> AMP + Fumarate | cytosol | 4.3.2.2 | 717962.3.peg.150 | -
adenylosuccinate lyase | (S)-2-[5-Amino-1-(5-phospho-D-ribosyl)imidazole-4-carboxamido]succinate <-> 5-Amino-1-(5-Phospho-D-ribosyl)imidazole-4-carboxamide + Fumarate | cytosol | 4.3.2.2 | 717962.3.peg.150 | -
Phosphoribosylaminoimidazolecarboxamide Formyltransferase | 10-Formyltetrahydrofolate + 5-Amino-1-(5-Phospho-D-ribosyl)imidazole-4-carboxamide <-> 5-Formamido-1-(5-phospho-D-ribosyl)imidazole-4-carboxamide + 5,6,7,8-Tetrahydrofolate | cytosol | 2.1.2.3 | 717962.3.peg.1410 | -
IMP Cyclohydrolase | H2O + IMP <-> 5-Formamido-1-(5-phospho-D-ribosyl)imidazole-4-carboxamide | cytosol | 2.1.2.3, 3.5.4.10 | 717962.3.peg.1410 | -
Glutamine Phosphoribosyldiphosphate Amidotransferase | L-glutamine + H2O + 5-Phospho-alpha-D-ribose 1-diphosphate -> L-glutamate(1-) + Diphosphate + 5-Phospho-beta-D-ribosylamine | cytosol | 2.4.2.14 | 717962.3.peg.149 or 717962.3.peg.2814 | -
phosphoribosylglycinamide synthetase | ATP + Glycine + 5-Phospho-beta-D-ribosylamine -> ADP + N1-(5-Phospho-D-ribosyl)glycinamide + H+ + phosphate | cytosol | - | 717962.3.peg.2817 | -
phosphoribosylglycinamide formyltransferase, irreversible | 10-Formyltetrahydrofolate + N1-(5-Phospho-D-ribosyl)glycinamide -> N2-Formyl-N1-(5-phospho-D-ribosyl)glycinamide + H+ + 5,6,7,8-Tetrahydrofolate | cytosol | - | 717962.3.peg.2816 | -
Phosphoribosylformylglycinamidine Synthase | ATP + N2-Formyl-N1-(5-phospho-D-ribosyl)glycinamide + L-glutamine + H2O -> ADP + 2-(Formamido)-N1-(5-phospho-D-ribosyl)acetamidine + L-glutamate(1-) + H+ + phosphate | cytosol | 6.3.5.3 | 717962.3.peg.3212 | -
phosphoribosylaminoimidazole synthase | ATP + 2-(Formamido)-N1-(5-phospho-D-ribosyl)acetamidine -> ADP + 5-amino-1-(5-phospho-D-ribosyl)imidazole + 2 H+ + phosphate | cytosol | 6.3.3.1 | 717962.3.peg.2815 | -
Phosphoribosylaminoimidazole carboxylase | 5-amino-1-(5-phospho-D-ribosyl)imidazole + ATP + Bicarbonate -> 5-amino-1-(5-phospho-D-ribosyl)imidazole-4-carboxylate + ADP + H+ + phosphate | cytosol | - | 717962.3.peg.2812 or 717962.3.peg.2813 | -
phosphoribosylaminoimidazolesuccinocarboxamide synthase | 5-amino-1-(5-phospho-D-ribosyl)imidazole-4-carboxylate + L-aspartate(1-) + ATP -> (S)-2-[5-Amino-1-(5-phospho-D-ribosyl)imidazole-4-carboxamido]succinate + ADP + H+ + phosphate | cytosol | 6.3.2.6 | 717962.3.peg.148 | -

Subsystem: Purine synthesis